Carbohydrates and related molecules in an organism or community that the file does not name
Subsystem of SRR9222076.asm1 (Gibbons-Lab/2021_microbiome_course_data), a genome-scale metabolic model of an organism or community that the file does not name. It holds 18 reactions and 16 genes.
The model file names no subsystems; reactions are grouped by the subsystem or pathway that their identifiers have in BiGG, VMH, KEGG or MetaCyc, so a group may be only a fragment of its pathway.

1. Aldehyde dehydrogenase  propanal  NAD (ALDD3)
   H2O + NAD+ + Propanal → 2 H+ + NADH + Propionate (n-C3:0)  (cytosol)
   Genes: k141_160_15

2. Aldehyde dehydrogenase  aminoacetaldehyde  NAD (ALDD31_1)
   Aminoacetaldehyde C2H5NO + H2O + NAD+ → Glycine + 2 H+ + NADH  (cytosol)
   Genes: k141_160_15

3. Aldehyde dehydrogenase  methylmalonate semialdehyde  NAD (ALDD4x)
   H2O + S Methylmalonate semialdehyde + NAD+ → 2 H+ + Methylmalonate + NADH  (cytosol)
   Genes: k141_160_15

4. Aldehyde dehydrogenase  hexanal  NAD (ALDD6), EC 1.2.1.3, 1.2.1.36, 1.2.1.48, 1.2.1.5
   H2O + Hexanal + NAD+ → 2 H+ + Hexanoate (n-C6:0) + NADH  (cytosol)
   Genes: k141_160_15

5. Arabinose reductase (ARABRr), EC 1.1.1.2, 1.1.1.21
   L-Arabinose + H+ + NADPH ⇌ L Arabinitol + NADP+  (cytosol)
   Genes: k141_103_164 or k141_147_9

6. Beta glucosidase  cellobiose (BG_CELLB), EC 3.2.1.21, 3.2.1.74
   Cellobiose + H2O → 2 D-Glucose  (extracellular space)
   Genes: k141_100_139 or k141_45_81

7. Beta glucosidase  methyl alpha D glucoside (BG_MADG), EC 3.2.1.21
   H2O + Alpha Methyl D glucoside → D-Glucose + Methanol  (extracellular space)
   Genes: k141_100_139

8. Beta glucosidase (BG_MBDG), EC 3.2.1.21
   H2O + Beta Methylglucoside → D-Glucose + Methanol  (extracellular space)
   Genes: k141_100_139

9. FORAMD, EC 3.5.1.49
   Formamide + H2O → Formate + Ammonium  (cytosol)
   Genes: k141_103_6

10. Galactarate dehydratase (GALCTD_1), EC 4.2.1.42
   D Galactarate → 5 Dehydro 4 deoxy D glucarate + H2O  (cytosol)
   Genes: k141_103_157

11. 5 dehydro 4 deoxyglucarate aldolase (GLCRAL_1), EC 4.1.2.20
   5 Dehydro 4 deoxy D glucarate → 2 Hydroxy 3 oxopropanoate + Pyruvate  (cytosol)

12. 2 hydroxy 3 oxopropionate reductase  NAD (HOXPRx), EC 1.1.1.60
   (R)-Glycerate + NAD+ ⇌ 2 Hydroxy 3 oxopropanoate + H+ + NADH  (cytosol)
   Genes: k141_122_39

13. Glyoxalate carboligase (GLXCBL), EC 4.1.1.47
   2 Glyoxylate + H+ → 2 Hydroxy 3 oxopropanoate + CO2  (cytosol)

14. Inositol catabolic reactions  lumped (INSCR)
   2-Inosose + ATP → ADP + Dihydroxyacetone phosphate + 2 H+ + Malonate semialdehyde  (cytosol)
   Genes: k141_159_50 and k141_159_51 and k141_47_136

15. Maltodextrin glucosidase  dextrin (MLTG6)
   Dextrin + 2 H2O → 2 D-Glucose  (cytosol)
   Genes: k141_183_41

16. B phosphoglucomutase (PGMT_B), EC 5.4.2.6
   Beta D glucose 6 phosphate ⇌ Beta D Glucose 1 phosphate  (cytosol)
   Genes: k141_81_199

17. Salicin 6 phosphate glucohydrolase (S6PG), EC 3.2.1.86
   H2O + Salicin 6-phosphate → 2 Hydroxymethyl phenol + D-Glucose 6-phosphate  (cytosol)
   Genes: k141_147_49 or k141_81_45 or (k141_147_49 and k141_159_54)

18. Succinate dehydrogenase (SUCD5_BS)
   FADH2 [cytosol] + 2 H+ [extracellular space] + Menaquinone 7 [cytosol] → FAD [cytosol] + 2 H+ [cytosol] + Menaquinol 7 [cytosol]